Terpenoid backbone biosynthesis in an organism or community that the file does not name
Subsystem of MEint885_SEED_model (celawson87/reverseEcology), a genome-scale metabolic model of an organism or community that the file does not name. It holds 3 reactions and 3 genes.
The model file names no subsystems; reactions are grouped by the subsystem or pathway that their identifiers have in BiGG, VMH, KEGG or MetaCyc, so a group may be only a fragment of its pathway.

1. ATP: 4-(Cytidine 5'-diphospho)-2-C-methyl-D-erythritol, EC 2.7.1.148
   4--cytidine5-diphospho-2-C-methyl-D-erythritol + ATP ⇌ 2-phospho-4--cytidine5-diphospho-2-C-methyl-D-erythritol + ADP  (cytosol_0)
   Genes: kb|g.261705.CDS.194

2. di-trans,poly-cis-Decaprenyl-diphosphate:isopentenyl-diphosphate, EC 2.5.1.31
   7 Isopentenyldiphosphate + trans,trans,cis-Geranylgeranyl diphosphate → Bactoprenyl diphosphate + 7 PPi  (cytosol_0)
   Genes: kb|g.261705.CDS.293

3. 1-Deoxy-D-xylulose-5-phosphate isomeroreductase, EC 1.1.1.267
   NADP + 2-C-methyl-D-erythritol4-phosphate ⇌ H+ + 1-deoxy-D-xylulose5-phosphate + NADPH  (cytosol_0)
   Genes: kb|g.261705.CDS.715

Genes: kb|g.261705.CDS.194, kb|g.261705.CDS.293, kb|g.261705.CDS.715